One subsystem of output_orthofinder_from_IAI1 (PaulineGHG/aucomana), a genome-scale metabolic model of an organism or community that the file does not name: 3 reactions and 3 genes.

1. manno(fructo)kinase
   β-D-fructofuranose + ATP => H+ + β-D-fructofuranose 6-phosphate + ADP  (cytosol)
   Genes: EC042_0427

2. glucosephosphate isomerase
   D-glucopyranose 6-phosphate <=> β-D-fructofuranose 6-phosphate  (cytosol)
   Genes: EC042_4395

3. glucokinase
   D-glucopyranose + ATP => D-glucopyranose 6-phosphate + ADP + H+  (cytosol)
   Genes: EC042_2607

Genes: EC042_0427, EC042_2607, EC042_4395

Subsystem: sucrose degradation III (sucrose invertase)